One subsystem of filtered-Reactions.tbl (DriesClose/Validation-PaRMMoSaHN), a genome-scale metabolic model of an organism or community that the file does not name: 6 reactions and 3 genes.

- NAD + Glycolate => H+ + Glyoxalate + NADH in the cytosol. Glycolate:NAD+ oxidoreductase (EC 1.1.1.29), encoded by KMAKEL_06915.
- NAD + Glycerate <=> H+ + NADH + Hydroxypyruvate in the cytosol. D-Glycerate:NAD+ 2-oxidoreductase (EC 1.1.1.29), encoded by KMAKEL_06915.
- ATP + Glycerate => H+ + ADP + 3-Phosphoglycerate in the cytosol. ATP:(R)-glycerate 3-phosphotransferase (EC 2.7.1.31), encoded by KMAKEL_10725.
- ATP + Glycerate => H+ + ADP + 2-Phospho-D-glycerate in the cytosol. ATP:(R)-glycerate 2-phosphotransferase (EC 2.7.1.31), encoded by KMAKEL_10725.
- H2O + Glycine + 5-10-Methylenetetrahydrofolate <=> L-Serine + Tetrahydrofolate in the cytosol. 5,10-Methylenetetrahydrofolate:glycine hydroxymethyltransferase (EC 2.1.2.1), encoded by KMAKEL_02910.
- L-Serine + H4MPT => H2O + Glycine + 5,10-Methylenetetrahydromethanopterin in the cytosol. 5,10-methylenetetrahydromethanopterin:glycine hydroxymethyltransferase (EC 2.1.2.1), encoded by KMAKEL_02910.

Subsystem: photorespiration